source.interaction (sybila/biodivine-boolean-models): genome-scale metabolic model of an organism or community that the file does not name
File source.interaction.sbml in the GitHub repository sybila/biodivine-boolean-models.

The model has 196 reactions, 318 metabolites and 0 genes. Metabolites by compartment: TH1 : cytoplasm 111, TH1 : nucleus 93, TH1 : cytoplasmic membrane up 60, TH1 : extracellular space 24, TH1 : secreted components 18, TH1 : phenotypes 9, TH1 : cytoplasmic membrane down 3.
The model file names no subsystems; reactions are grouped by the subsystem or pathway that their identifiers have in BiGG, VMH, KEGG or MetaCyc, so a group may be only a fragment of its pathway.

Subsystems (reactions, genes):
- Transport: 112, 0
- Reactions with no subsystem: 84, 0